One subsystem of SRR9220159.asm1 (Gibbons-Lab/2021_microbiome_course_data), a genome-scale metabolic model of an organism or community that the file does not name: 3 reactions and 8 genes.
The model file names no subsystems; reactions are grouped by the subsystem or pathway that their identifiers have in BiGG, VMH, KEGG or MetaCyc, so a group may be only a fragment of its pathway.

- FMN C17H19N4O9P + H2O → Phosphate + Riboflavin C17H20N4O6 in the cytosol. Acid phosphatase (FMN) (EC 3.1.3.102, 3.1.3.2), encoded by k141_113_45 or k141_156_17 or k141_211_83 or k141_41_89 or k141_60_51.
- GTP + 3 H2O → 2 5 Diamino 6 hydroxy 4 5 phosphoribosylamino pyrimidine + Formate + 2 H+ + Diphosphate in the cytosol. GTP cyclohydrolase II, encoded by k141_144_13 or k141_83_8.
- 2 5 Diamino 6 hydroxy 4 5 phosphoribosylamino pyrimidine + H2O + H+ → 5-Amino-6-(5'-phosphoribosylamino)uracil + Ammonium in the cytosol. Diaminohydroxyphosphoribosylaminopyrimidine deaminase, encoded by k141_60_83.

Genes: k141_113_45, k141_156_17, k141_211_83, k141_41_89, k141_60_51, k141_60_83, k141_144_13, k141_83_8

Subsystem: Riboflavin metabolism